One subsystem of AGORA2 Bacillus cereus VD022, a genome-scale metabolic model of Bacillus cereus VD022, version 2.01: 29 reactions and 41 genes.

1. 4-amino-4-deoxychorismate synthase, EC 2.6.1.85
   chorismate + L-glutamine -> 4-amino-4-deoxychorismate + L-glutamate  (cytosol)
   Genes: 718223.3.6664_22.peg or 718223.3.6665_21.peg

2. 4-aminobenzoate synthase, EC 4.1.3.38
   4-amino-4-deoxychorismate -> 4-Aminobenzoate + proton + Pyruvate  (cytosol)
   Genes: 718223.3.6666.peg

3. dihydropteroate synthase, EC 2.5.1.15
   2-Amino-4-hydroxy-6-hydroxymethyl-7,8-dihydropteridine + 4-Aminobenzoate -> Dihydropteroate + Water  (cytosol)
   Genes: (IC1_RS32415 or WP_002084136.1) or WP_000664637.1

4. dihydrofolate synthase, EC 6.3.2.12
   ATP + Dihydropteroate + L-glutamate -> ADP + 7,8-Dihydrofolate + proton + hydrogenphosphate  (cytosol)
   Genes: 718223.3.428_11_19.peg

5. dihydrofolate reductase, EC 1.5.1.3
   7,8-Dihydrofolate + Nicotinamide adenine dinucleotide phosphate <-> Folate + Nicotinamide adenine dinucleotide phosphate - reduced  (cytosol)
   Genes: IC1_RS27370 or IC1_RS13540 or WP_000637207.1

6. Dihydrofolate Reductase, EC 1.5.1.3
   7,8-Dihydrofolate + proton + Nicotinamide adenine dinucleotide phosphate - reduced <-> Nicotinamide adenine dinucleotide phosphate + 5,6,7,8-Tetrahydrofolate  (cytosol)
   Genes: 718223.3.2798_12.peg or 718223.3.5650_12.peg or 718223.3.6667_16.peg

7. 5-Formyltetrahydrofolate:L-glutamate N-formiminotransferase
   5-formyltetrahydrofolate(2-) + L-glutamate <-> proton + N-Formyl-L-glutamate + 5,6,7,8-Tetrahydrofolate  (cytosol)
   Genes: WP_000598805.1 or IC1_RS05360

8. TetrahydrofolateL-glutamate gamma-ligase (ADP-forming), EC 6.3.2.17
   ATP + L-glutamate + 5,6,7,8-Tetrahydrofolate -> ADP + proton + hydrogenphosphate + Tetrahydrofolyl-[Glu](2)  (cytosol)
   Genes: 718223.3.428_11_19.peg

9. Formate-Tetrahydrofolate Ligase, EC 6.3.2.17
   ATP + Formate + 5,6,7,8-Tetrahydrofolate -> 10-Formyltetrahydrofolate + ADP + hydrogenphosphate  (cytosol)
   Genes: IC1_RS20430 or WP_014482011.1

10. Folylpolyglutamate Synthetase (10Fthf), EC 6.3.2.17
   10-Formyltetrahydrofolate + ATP + 4 L-glutamate -> 10-formyltetrahydrofolate-[Glu](5) + ADP + 3 Water + proton + hydrogenphosphate  (cytosol)
   Genes: IC1_RS02135 and IC1_RS02135

11. Methenyltetrahydrofolate Cyclohydrolase, EC 3.5.4.9
   Water + 5,10-Methenyltetrahydrofolate <-> 10-Formyltetrahydrofolate + proton  (cytosol)
   Genes: (IC1_RS20430 or WP_014482011.1) or (IC1_RS03775 and IC1_RS03775)

12. Glutamate formiminotransferase (EC 2.1.2.5) @ Glutamate formyltransferase
   5-Formiminotetrahydrofolate + L-glutamate <-> N-Formimidoyl-L-glutamate + proton + 5,6,7,8-Tetrahydrofolate  (cytosol)
   Genes: IC1_RS05360 or WP_000598805.1

13. Glycine Cleavage System, EC 2.1.2.10
   Glycine + Nicotinamide adenine dinucleotide + 5,6,7,8-Tetrahydrofolate -> Carbon dioxide + 5,10-Methylenetetrahydrofolate + Nicotinamide adenine dinucleotide - reduced + Ammonium  (cytosol)
   Genes: IC1_RS25825 or WP_000088578.1

14. methylenetetrahydrofolate reductase NADPH2, EC 1.5.1.20
   5-Methyltetrahydrofolate + Nicotinamide adenine dinucleotide phosphate <-> 2 proton + 5,10-Methylenetetrahydrofolate + Nicotinamide adenine dinucleotide phosphate - reduced  (cytosol)
   Genes: IC1_RS03410

15. Methylenetetrahydrofolate Dehydrogenase (NADP), EC 1.5.1.5
   5,10-Methylenetetrahydrofolate + Nicotinamide adenine dinucleotide phosphate <-> 5,10-Methenyltetrahydrofolate + Nicotinamide adenine dinucleotide phosphate - reduced  (cytosol)
   Genes: IC1_RS03775 and IC1_RS03775

16. aminomethyltransferase
   5-formyltetrahydrofolate(2-) + proton <-> Water + 5,10-Methenyltetrahydrofolate  (cytosol)
   Genes: WP_000088578.1 or IC1_RS25825

17. rxn03005
   N2-Formyl-N1-(5-phospho-D-ribosyl)glycinamide + 2 proton + 5,6,7,8-Tetrahydrofolate <-> N1-(5-Phospho-D-ribosyl)glycinamide + Water + 5,10-Methenyltetrahydrofolate  (cytosol)
   Genes: IC1_RS25825 or WP_000088578.1

18. dihydropteroate synthase, EC 2.5.1.15
   2-Amino-4-hydroxy-6-hydroxymethyl-7,8-dihydropteridine diphosphate + 4-Aminobenzoate -> Dihydropteroate + Diphosphate  (cytosol)
   Genes: 718223.3.6667_16.peg

19. alkaline phosphatase (Dihydroneopterin), EC 3.1.3.1
   7,8-dihydroneopterin 3-triphosphate(4-) + 3 Water -> Dihydroneopterin + 2 proton + 3 hydrogenphosphate  (cytosol)
   Genes: WP_000422376.1 or WP_000714907.1 or WP_000347517.1 or WP_000187493.1 or IC1_RS02965 or WP_000454763.1 or WP_000435017.1 or WP_000434870.1 or WP_000935908.1 or IC1_RS09875

20. dihydroneopterin aldolase, EC 4.1.2.25
   Dihydroneopterin -> 2-Amino-4-hydroxy-6-hydroxymethyl-7,8-dihydropteridine + glycolaldehyde  (cytosol)
   Genes: 718223.3.6668_7.peg

21. 2-amino-4-hydroxy-6-hydroxymethyldihydropteridine diphosphokinase, EC 2.7.6.3
   2-Amino-4-hydroxy-6-hydroxymethyl-7,8-dihydropteridine + ATP -> 2-Amino-4-hydroxy-6-hydroxymethyl-7,8-dihydropteridine diphosphate + AMP + proton  (cytosol)
   Genes: 718223.3.6669.peg

22. Meso-diaminopimelate D-dehydrogenase, EC 1.4.1.16
   meso-2,6-Diaminoheptanedioate + Water + Nicotinamide adenine dinucleotide phosphate <-> proton + L-2-Amino-6-oxopimelate + Nicotinamide adenine dinucleotide phosphate - reduced + Ammonium  (cytosol)
   Genes: 718223.3.3521.peg

23. Dihydroneopterin triphosphate pyrophosphatase, EC 3.6.1.-
   7,8-dihydroneopterin 3-triphosphate(4-) + Water -> Dihydroneopterin monophosphate + proton + Diphosphate  (cytosol)

24. Dihydroneopterin monophosphate dephosphorylase, EC 3.6.1.-
   Dihydroneopterin monophosphate + Water -> Dihydroneopterin + hydrogenphosphate  (cytosol)

25. 5-Formethyltetrahydrofolate Cyclo-Ligase, EC 6.3.3.2
   5-formyltetrahydrofolate(2-) + ATP -> ADP + 5,10-Methenyltetrahydrofolate + hydrogenphosphate  (cytosol)
   Genes: WP_000656859.1 or WP_000424201.1 or IC1_RS03360

26. GTP 7, 8-8, 9-Dihydrolase, EC 3.5.4.16
   GTP + Water -> Formamidopyrimidine nucleoside triphosphate  (cytosol)
   Genes: IC1_RS17570 or (IC1_RS09780 or WP_000531324.1)

27. Formamidopyrimidine Nucleoside Triphosphate 7, 8-8, 9-Dihydrolase, EC 3.5.4.16
   Formamidopyrimidine nucleoside triphosphate + Water -> 2,5-Diaminopyrimidine nucleoside triphosphate + Formate + proton  (cytosol)
   Genes: IC1_RS17570 or (IC1_RS09780 or WP_000531324.1)

28. GTP 7, 8-8, 9-Dihydrolase, EC 3.5.4.16
   2,5-Diaminopyrimidine nucleoside triphosphate -> 2,5-Diamino-6-(5-triphosphoryl-3,4-trihydroxy-2-oxopentyl)- amino-4-oxopyrimidine  (cytosol)
   Genes: IC1_RS17570 or (WP_000531324.1 or IC1_RS09780)

29. 2-Amino-4-Hydroxy-6- (Erythro-1, 2, 3-Trihydroxypropyl) Dihydropteridine Triphosphate 7, 8-8, 9-Dihydrolase, EC 3.5.4.16
   7,8-dihydroneopterin 3-triphosphate(4-) + Water -> 2,5-Diamino-6-(5-triphosphoryl-3,4-trihydroxy-2-oxopentyl)- amino-4-oxopyrimidine  (cytosol)
   Genes: IC1_RS17570 or (WP_000531324.1 or IC1_RS09780)

Genes: WP_000598805.1, IC1_RS05360, 718223.3.6666.peg, 718223.3.6664_22.peg, 718223.3.6665_21.peg, WP_000422376.1, WP_000714907.1, WP_000347517.1, WP_000187493.1, IC1_RS02965, WP_000454763.1, WP_000435017.1, WP_000434870.1, WP_000935908.1, IC1_RS09875, 718223.3.3521.peg, IC1_RS27370, IC1_RS13540, WP_000637207.1, 718223.3.2798_12.peg, 718223.3.5650_12.peg, 718223.3.6667_16.peg, 718223.3.428_11_19.peg, 718223.3.6668_7.peg, IC1_RS32415, WP_002084136.1, WP_000664637.1, WP_000088578.1, IC1_RS25825, IC1_RS02135, WP_000656859.1, WP_000424201.1, IC1_RS03360, IC1_RS20430, WP_014482011.1, 718223.3.6669.peg, IC1_RS03410, IC1_RS03775, IC1_RS17570, IC1_RS09780, WP_000531324.1

Subsystem: Folate metabolism